1897028.0 (lanl/friendlyNets): Starch and sucrose metabolism
Organism: Firmicutes bacterium CAG:129_59_24
6 reactions and 4 genes.
The model file names no subsystems; reactions are grouped by the subsystem or pathway that their identifiers have in BiGG, VMH, KEGG or MetaCyc, so a group may be only a fragment of its pathway.

- ATP + Glucose-1-phosphate => ADPglucose + PPi in the cytosol. ATP:alpha-D-glucose-1-phosphate adenylyltransferase (EC 2.7.7.27), encoded by OLA26915.1 and OLA26916.1.
- Phosphate + Maltose <=> beta-D-Glucose 1-phosphate + D-Glucose in the cytosol. Maltose:phosphate 1-beta-D-glucosyltransferase (EC 2.4.1.8), encoded by OLA26918.1.
- Maltose + Maltotetraose <=> D-Glucose + Maltopentaose in the cytosol. Amylomaltase (maltotetraose) (EC 2.4.1.25, 2.4.1.8, 3.2.1.20), encoded by OLA26381.1.
- Maltose + Maltopentaose <=> Maltohexaose + D-Glucose in the cytosol. Amylomaltase (maltopentaose) (EC 2.4.1.25, 2.4.1.8, 3.2.1.20), encoded by OLA26381.1.
- Amylotriose + Maltose <=> D-Glucose + Maltotetraose in the cytosol. Amylomaltase (maltotriose) (EC 2.4.1.25, 2.4.1.8, 3.2.1.20), encoded by OLA26381.1.
- beta-D-Glucose 1-phosphate => beta-D-Glucose 6-phosphate in the cytosol. beta-D-Glucose 1-phosphate 1,6-phosphomutase (EC 5.4.2.6), no gene assigned.

Genes: OLA26381.1, OLA26915.1, OLA26916.1, OLA26918.1